One subsystem of Path2Models BMID000000142565, a genome-scale metabolic model of Stanieria cyanosphaera (strain ATCC 29371 / PCC 7437): 10 reactions and 11 genes.
The model assigns no subsystems; reactions are grouped by the KEGG pathway of their KEGG reaction, so a group may be only a fragment of its pathway. Arrows are two-way because the pipeline did not curate directions.

1. 1-(5-phospho-D-ribosyl)-ATP:diphosphate phospho-alpha-D-ribosyl-transferase, EC 2.4.2.17
   ATP + 5-phosphoribosyl diphosphate ⇌ diphosphate(3-) + 1-(5-phospho-D-ribosyl)-ATP  (intracellular)
   Genes: Sta7437_3083 or Sta7437_4202
   KEGG R01071

2. Phosphoribosyl-ATP pyrophosphohydrolase, EC 3.6.1.31
   H(+) + diphosphate(3-) + 1-(5-phosphoribosyl)-5'-AMP ⇌ 1-(5-phospho-D-ribosyl)-ATP + H2O  (intracellular)
   Genes: Sta7437_2374
   KEGG R04035

3. 5-Amino-2-oxopentanoate:2-oxoglutarate aminotransferase, EC 2.6.1.9
   3-(imidazol-4-yl)-2-oxopropyl phosphate(2-) + L-glutamate ⇌ L-histidinol phosphate(1-) + 2-oxoglutarate  (intracellular)
   Genes: Sta7437_1693 or Sta7437_2127
   KEGG R03243

4. D-erythro-1-(Imidazol-4-yl)glycerol 3-phosphate hydro-lyase, EC 4.2.1.19
   3-(imidazol-4-yl)-2-oxopropyl phosphate(2-) + H2O ⇌ D-erythro-1-(imidazol-4-yl)glycerol 3-phosphate(2-)  (intracellular)
   Genes: Sta7437_3843
   KEGG R03457

5. R04558, EC 2.4.2.-, 4.1.3.-
   H(+) + D-erythro-1-(imidazol-4-yl)glycerol 3-phosphate(2-) + 5-amino-1-(5-phospho-D-ribosyl)imidazole-4-carboxamide(2-) + L-glutamate ⇌ 5-[(5-phospho-1-deoxy-D-ribulos-1-ylimino)methylamino]-1-(5-phospho-D-ribosyl)imidazole-4-carboxamide + L-glutamine zwitterion  (intracellular)
   Genes: Sta7437_1055 or Sta7437_3221
   KEGG R04558

6. N-(5'-Phospho-D-ribosylformimino)-5-amino-1- (5''-phospho-D-ribosyl)-4-imidazolecarboxamide ketol-isomerase, EC 5.3.1.16
   1-(5-phospho-D-ribosyl)-5-[(5-phospho-D-ribosylamino)methylideneamino]imidazole-4-carboxamide(4-) ⇌ 5-[(5-phospho-1-deoxy-D-ribulos-1-ylimino)methylamino]-1-(5-phospho-D-ribosyl)imidazole-4-carboxamide  (intracellular)
   Genes: Sta7437_1045
   KEGG R04640

7. 1-(5-phospho-D-ribosyl)-AMP 1,6-hydrolase, EC 3.5.4.19
   1-(5-phospho-D-ribosyl)-5-[(5-phospho-D-ribosylamino)methylideneamino]imidazole-4-carboxamide(4-) ⇌ 1-(5-phosphoribosyl)-5'-AMP + H2O  (intracellular)
   Genes: Sta7437_2374
   KEGG R04037

8. L-histidine carboxy-lyase (histamine-forming), EC 4.1.1.22, 4.1.1.28
   H(+) + L-histidine zwitterion ⇌ CO(2) + histaminium  (intracellular)
   Genes: Sta7437_1197
   KEGG R01167

9. L-histidinal:NAD+ oxidoreductase, EC 1.1.1.23
   H2O + L-histidinal + NAD(+) ⇌ 2 H(+) + NADH(2-) + L-histidine zwitterion  (intracellular)
   Genes: Sta7437_1468
   KEGG R01163

10. L-Histidinol:NAD+ oxidoreductase, EC 1.1.1.23
   H(+) + NADH(2-) + L-histidinal ⇌ L-histidinol(1+) + NAD(+)  (intracellular)
   Genes: Sta7437_1468
   KEGG R03012

Subsystem: Histidine metabolism